# Arginine and proline metabolism - Burkholderia sp. HB1
KEGG pathway buq00330
Organism: Burkholderia sp. HB1 (Prokaryotes > Bacteria > Betaproteobacteria > Burkholderia)
Derived from the reference map by orthology, which does not show that the pathway is active here.
Class: Metabolism > Amino acid metabolism

## Arginine succinyltransferase pathway, arginine => glutamate (module M00879, complete in this genome)
(1) L-Arginine => N2-Succinyl-L-arginine. Succinyl-CoA + L-Arginine <=> CoA + N2-Succinyl-L-arginine (R00832, EC 2.3.1.109). Catalysed by arginine N-succinyltransferase: AC233_06220, AC233_06225.
(2) N2-Succinyl-L-arginine => N2-Succinyl-L-ornithine. N2-Succinyl-L-arginine + 2 H2O <=> N2-Succinyl-L-ornithine + CO2 + 2 Ammonia (R04189, EC 3.5.3.23). Catalysed by succinylarginine dihydrolase: AC233_06235.
(3) N2-Succinyl-L-ornithine => N-Succinyl-L-glutamate 5-semialdehyde. N2-Succinyl-L-ornithine + 2-Oxoglutarate <=> N-Succinyl-L-glutamate 5-semialdehyde + L-Glutamate (R04217, EC 2.6.1.81). Catalysed by succinylornithine aminotransferase: AC233_06215.
(4) N-Succinyl-L-glutamate 5-semialdehyde => N-Succinyl-L-glutamate. N-Succinyl-L-glutamate 5-semialdehyde + NAD+ + H2O <=> N-Succinyl-L-glutamate + NADH + H+ (R05049, EC 1.2.1.71). Catalysed by succinylglutamic semialdehyde dehydrogenase: astD (AC233_06230).
(5) N-Succinyl-L-glutamate => L-Glutamate. N-Succinyl-L-glutamate + H2O <=> L-Glutamate + Succinate (R00411, EC 3.5.1.96). Catalysed by succinylglutamate desuccinylase: AC233_06240.

## Proline biosynthesis, glutamate => proline (module M00015, complete in this genome)
(1) L-Glutamate => L-Glutamyl 5-phosphate. ATP + L-Glutamate <=> ADP + L-Glutamyl 5-phosphate (R00239, EC 2.7.2.11). Catalysed by glutamate 5-kinase: AC233_15665.
(2) L-Glutamyl 5-phosphate => L-Glutamate 5-semialdehyde. L-Glutamate 5-semialdehyde + Orthophosphate + NADP+ <=> L-Glutamyl 5-phosphate + NADPH + H+ (R03313, EC 1.2.1.41). Catalysed by glutamate-5-semialdehyde dehydrogenase: AC233_15345.
(3) L-Glutamate 5-semialdehyde <=> (S)-1-Pyrroline-5-carboxylate. L-Glutamate 5-semialdehyde <=> (S)-1-Pyrroline-5-carboxylate + H2O (R03314). Non-enzymatic.
(4) (S)-1-Pyrroline-5-carboxylate <=> L-Proline. L-Proline + NADP+ <=> (S)-1-Pyrroline-5-carboxylate + NADPH + H+ (R01251, EC 1.5.1.2). Catalysed by pyrroline-5-carboxylate reductase: AC233_02375.

## Proline degradation, proline => glutamate (module M00970, complete in this genome)
(1) L-Proline => (S)-1-Pyrroline-5-carboxylate. L-Proline + Quinone <=> (S)-1-Pyrroline-5-carboxylate + Hydroquinone (R01253, EC 1.5.5.2). Catalysed by RHH-type transcriptional regulator, proline utilization regulon repressor / proline dehydrogenase / delta 1-pyrroline-5-carboxylate dehydrogenase: putA (AC233_17600).
(2) (S)-1-Pyrroline-5-carboxylate <=> L-Glutamate 5-semialdehyde. L-Glutamate 5-semialdehyde <=> (S)-1-Pyrroline-5-carboxylate + H2O (R03314). Non-enzymatic.
(3) L-Glutamate 5-semialdehyde => L-Glutamate. L-Glutamate 5-semialdehyde + NADP+ + H2O <=> L-Glutamate + NADPH + H+ (R13148, EC 1.2.1.88). Catalysed by RHH-type transcriptional regulator, proline utilization regulon repressor / proline dehydrogenase / delta 1-pyrroline-5-carboxylate dehydrogenase: putA.

## Polyamine biosynthesis, arginine => agmatine => putrescine => spermidine (module M00133, partly present)
(1) L-Arginine => Agmatine. L-Arginine <=> Agmatine + CO2 (R00566, EC 4.1.1.19). Catalysed by arginine decarboxylase: AC233_03845.
(2) Agmatine => Putrescine. Reaction R01157. No gene is listed for this step.
(3) New starting compound: S-Adenosyl-L-methionine => S-Adenosylmethioninamine. Reaction R00178. No gene is listed for this step.
(4) S-Adenosylmethioninamine + Putrescine => Spermidine. S-Adenosylmethioninamine + Putrescine <=> 5'-Methylthioadenosine + Spermidine (R01920, EC 2.5.1.16). Catalysed by spermidine synthase: AC233_15420, AC233_31025, AC233_31065.

## Further reactions
- N4-Acetylaminobutanal => 4-Acetamidobutanoate. N4-Acetylaminobutanal + NAD+ + H2O <=> 4-Acetamidobutanoate + NADH + H+ (R05050, EC 1.2.1.3). Catalysed by aldehyde dehydrogenase (NAD+): AC233_04160, AC233_08555, AC233_09055, AC233_23795, AC233_24115, AC233_24370.
- gamma-L-Glutamylputrescine => gamma-Glutamyl-gamma-aminobutyraldehyde. gamma-L-Glutamylputrescine + H2O + Oxygen <=> gamma-Glutamyl-gamma-aminobutyraldehyde + Ammonia + Hydrogen peroxide (R07415, EC 1.4.3.-). Catalysed by gamma-glutamylputrescine oxidase: AC233_06400, AC233_23810, AC233_29075.
- (S)-1-Pyrroline-5-carboxylate <=> L-Proline. L-Proline + NAD+ <=> (S)-1-Pyrroline-5-carboxylate + NADH + H+ (R01248, EC 1.5.1.2). Catalysed by pyrroline-5-carboxylate reductase: AC233_02375.
- 4-Guanidinobutanamide => 4-Guanidinobutanoate. 4-Guanidinobutanamide + H2O <=> 4-Guanidinobutanoate + Ammonia (R03180, EC 3.5.1.4). Catalysed by amidase: AC233_00840, AC233_26725, AC233_28690, AC233_29680.
- 4-Guanidinobutanoate <=> 4-Aminobutanoate. 4-Guanidinobutanoate + H2O <=> 4-Aminobutanoate + Urea (R01990, EC 3.5.3.7). Catalysed by guanidinobutyrase: AC233_03935.
- Octopine => L-Arginine. Octopine + H2O + Acceptor <=> L-Arginine + Pyruvate + Reduced acceptor (R12707). Catalysed by octopine oxidase subunit A: AC233_06760, AC233_32850; octopine oxidase subunit B: AC233_06770, AC233_32860.
- L-Arginine => 5-Guanidino-2-oxopentanoate. L-Arginine + Pyruvate <=> 5-Guanidino-2-oxopentanoate + L-Alanine (R08197, EC 2.6.1.84). Catalysed by arginine:pyruvate transaminase: AC233_20655.
- 4-Aminobutyraldehyde => 4-Aminobutanoate. 4-Aminobutyraldehyde + NADP+ + H2O <=> 4-Aminobutanoate + NADPH + H+ (R01986, EC 1.2.1.3). Catalysed by aldehyde dehydrogenase (NAD+): AC233_04160, AC233_08555, AC233_09055, AC233_23795, AC233_24115, AC233_24370.
- 4-Aminobutyraldehyde => 4-Aminobutanoate. 4-Aminobutyraldehyde + NAD+ + H2O <=> 4-Aminobutanoate + NADH + H+ (R02549, EC 1.2.1.3). Catalysed by aldehyde dehydrogenase (NAD+): AC233_04160, AC233_08555, AC233_09055, AC233_23795, AC233_24115, AC233_24370.
- Putrescine => 4-Aminobutyraldehyde. Putrescine + Pyruvate <=> 4-Aminobutyraldehyde + L-Alanine (R08714, EC 2.6.1.113). Catalysed by putrescine---pyruvate transaminase: AC233_08385.
- Creatinine => N-Methylhydantoin. Creatinine + H2O <=> N-Methylhydantoin + Ammonia (R02922, EC 3.5.4.21). Catalysed by cytosine/creatinine deaminase: AC233_11830.
- N-Methylhydantoin <=> N-Carbamoylsarcosine. ATP + N-Methylhydantoin + 2 H2O <=> ADP + Orthophosphate + N-Carbamoylsarcosine (R03187, EC 3.5.2.14). Catalysed by N-methylhydantoinase A: AC233_06800; N-methylhydantoinase B: AC233_06805.
- L-Glutamate 5-semialdehyde => L-Glutamate. L-Glutamate 5-semialdehyde + NAD+ + H2O <=> L-Glutamate + NADH + H+ (R00245, EC 1.2.1.88). Catalysed by RHH-type transcriptional regulator, proline utilization regulon repressor / proline dehydrogenase / delta 1-pyrroline-5-carboxylate dehydrogenase: putA.
- (S)-1-Pyrroline-5-carboxylate => L-Glutamate. (S)-1-Pyrroline-5-carboxylate + NAD+ + 2 H2O <=> L-Glutamate + NADH + H+ (R00707, EC 1.2.1.88). Catalysed by RHH-type transcriptional regulator, proline utilization regulon repressor / proline dehydrogenase / delta 1-pyrroline-5-carboxylate dehydrogenase: putA.
- L-Proline => Hydroxyproline. L-Proline + 2-Oxoglutarate + Oxygen <=> Hydroxyproline + Succinate + CO2 (R01252, EC 1.14.11.2). Catalysed by prolyl 4-hydroxylase: AC233_20595.
- L-1-Pyrroline-3-hydroxy-5-carboxylate => Hydroxyproline. Hydroxyproline + NAD+ <=> L-1-Pyrroline-3-hydroxy-5-carboxylate + NADH + H+ (R03291, EC 1.5.1.2). Catalysed by pyrroline-5-carboxylate reductase: AC233_02375.
- L-1-Pyrroline-3-hydroxy-5-carboxylate => Hydroxyproline. Hydroxyproline + NADP+ <=> L-1-Pyrroline-3-hydroxy-5-carboxylate + NADPH + H+ (R03293, EC 1.5.1.2). Catalysed by pyrroline-5-carboxylate reductase: AC233_02375.
- L-4-Hydroxyglutamate semialdehyde => L-erythro-4-Hydroxyglutamate. L-erythro-4-Hydroxyglutamate + NADH + H+ <=> L-4-Hydroxyglutamate semialdehyde + NAD+ + H2O (R05051, EC 1.2.1.88). Catalysed by RHH-type transcriptional regulator, proline utilization regulon repressor / proline dehydrogenase / delta 1-pyrroline-5-carboxylate dehydrogenase: putA.
- L-erythro-4-Hydroxyglutamate => (4R)-4-Hydroxy-2-oxoglutarate. D-Aspartate + (4R)-4-Hydroxy-2-oxoglutarate <=> Oxaloacetate + L-erythro-4-Hydroxyglutamate (R05053, EC 2.6.1.21). Catalysed by D-alanine transaminase: AC233_01345.
- L-1-Pyrroline-3-hydroxy-5-carboxylate => L-erythro-4-Hydroxyglutamate. L-1-Pyrroline-3-hydroxy-5-carboxylate + NAD+ + 2 H2O <=> L-erythro-4-Hydroxyglutamate + NADH + H+ (R04444, EC 1.2.1.88). Catalysed by RHH-type transcriptional regulator, proline utilization regulon repressor / proline dehydrogenase / delta 1-pyrroline-5-carboxylate dehydrogenase: putA.
- L-1-Pyrroline-3-hydroxy-5-carboxylate => L-erythro-4-Hydroxyglutamate. L-1-Pyrroline-3-hydroxy-5-carboxylate + NADP+ + 2 H2O <=> L-erythro-4-Hydroxyglutamate + NADPH + H+ (R04445, EC 1.2.1.88). Catalysed by RHH-type transcriptional regulator, proline utilization regulon repressor / proline dehydrogenase / delta 1-pyrroline-5-carboxylate dehydrogenase: putA.
- 1-Pyrroline-2-carboxylate => L-Proline. L-Proline + NAD+ <=> 1-Pyrroline-2-carboxylate + NADH + H+ (R01246, EC 1.5.1.1). Catalysed by 1-piperideine-2-carboxylate/1-pyrroline-2-carboxylate reductase [NAD(P)H]: AC233_30570.
- 1-Pyrroline-2-carboxylate => L-Proline. L-Proline + NADP+ <=> 1-Pyrroline-2-carboxylate + NADPH + H+ (R01249, EC 1.5.1.1). Catalysed by 1-piperideine-2-carboxylate/1-pyrroline-2-carboxylate reductase [NAD(P)H]: AC233_30570.
- Peptide => L-Proline. Peptide + H2O <=> L-Proline + Peptide (R00135, EC 3.4.11.5). Catalysed by proline iminopeptidase: AC233_22175.

## Modules complete in this genome
- Proline biosynthesis, glutamate => proline (M00015)
- Arginine succinyltransferase pathway, arginine => glutamate (M00879)
- Proline degradation, proline => glutamate (M00970)
